2702.330 (emmamglass/Gardnerella_Pangenome): Thiamine metabolism
Organism: Gardnerella vaginalis
8 reactions and 7 genes.
The model file names no subsystems; reactions are grouped by the subsystem or pathway that their identifiers have in BiGG, VMH, KEGG or MetaCyc, so a group may be only a fragment of its pathway.
The model names genes by KEGG entries, such as gvg:HMPREF0421_20209. These are probably homologs, not this organism's own genes.

- Toxopyrimidine + ATP <=> ADP + H+ + 4-Amino-5-phosphomethyl-2-methylpyrimidine in the cytosol. Hydroxymethylpyrimidine Kinase (Phosphorylating) (EC 2.7.1.49), encoded by gvg:HMPREF0421_20209.
- 4-Amino-5-phosphomethyl-2-methylpyrimidine + ATP <=> 4-Amino-2-methyl-5-diphosphomethylpyrimidine + ADP in the cytosol. Hydroxymethylpyrimidine Phosphokinase (EC 2.7.4.7), encoded by gvg:HMPREF0421_20209.
- Toxopyrimidine => AIR in the cytosol. rxn02485, encoded by gvg:HMPREF0421_20627.
- 4-Methyl-5--2-hydroxyethyl-thiazole + ATP <=> 4-Methyl-5--2-phosphoethyl-thiazole + ADP + H+ in the cytosol. Hydroxyethylthiazole Kinase (EC 2.7.1.50), encoded by gvh:HMPREF9231_0090 or gvh:HMPREF9231_0999.
- Glycine => Iminoglycine + 2 H+ in the cytosol. glycine oxidase (EC 1.4.3.19), encoded by gvh:HMPREF9231_1298.
- Thiamine phosphate + H2O => Thiamin + Phosphate + H+ in the cytosol. Rxnqt-4191.D (EC 3.1.3.-, 3.1.3.100, 3.1.3.2), encoded by psuu:Psuf_007680.
- ATP + Thiamin <=> AMP + TPP + H+ in the cytosol. Thiamine Pyrophosphokinase (EC 2.7.6.2), encoded by gvg:HMPREF0421_21167.
- TPP + H2O <=> Phosphate + H+ + Thiamine phosphate in the cytosol. Thiamin Diphosphate Phosphohydrolase (EC 3.6.1.15), encoded by psuu:Psuf_007680.